One subsystem of Fusobacterium nucleatum subsp nucleatum ATCC 25586 (Bhagyasri20/ScRNA_seq), a genome-scale metabolic model of Fusobacterium nucleatum: 80 reactions and 74 genes.
The model file names no subsystems; reactions are grouped by the subsystem or pathway that their identifiers have in BiGG, VMH, KEGG or MetaCyc, so a group may be only a fragment of its pathway.

- Adenosyl cobyrinate diamide + 4 ATP-energy + 4 L-glutamine + 4 H2O => Adenosyl-cobyric acid + 4 ADP + 4 L-glutamate + 4 H+ + 4 phosphate in the cytosol. Adenosylcobyric acid synthase (glutamine-hydrolysing) (EC 6.3.5.10), encoded by 469604.7.1938.peg or 469604.7.447.peg.
- ATP-energy + Dihydropteroate + L-glutamate => ADP + 7,8-Dihydrofolate + H+ + phosphate in the cytosol. Dihydrofolate synthase (EC 6.3.2.12, 6.3.2.17), encoded by 469604.7.479_11_19.peg.
- 7,8-Dihydrofolate + H+ + NADPH <=> NADP+ + 5,6,7,8-Tetrahydrofolate in the cytosol. Dihydrofolate Reductase (EC 1.5.1.3), encoded by 469604.7.1454_12.peg.
- ATP-energy + L-glutamate + TRNA (Glu) => AMP + L-Glutamyl-tRNA(Glu) + Diphosphate in the cytosol. Glutamyl-tRNA synthetase (EC 6.1.1, 6.1.1.17, 6.1.1.24), encoded by 68766.4.peg.606.
- L-Glutamyl-tRNA(Glu) + H+ + NADPH => L-Glutamate 1-semialdehyde + NADP+ + TRNA (Glu) in the cytosol. Glutamyl-tRNA reductase (EC 1.2.1.70), encoded by 68766.4.peg.1279.
- L-Glutamate 1-semialdehyde <=> 5-Amino-4-oxopentanoate in the cytosol. Glutamate-1-semialdehyde aminotransferase (EC 5.4.3.8), encoded by 68766.4.peg.723.
- 2 5-Amino-4-oxopentanoate => H+ + 2 H2O + Porphobilinogen in the cytosol. Porphobilinogen Synthase (EC 4.2.1.24), encoded by 68766.4.peg.654.
- H2O + 4 Porphobilinogen => Hydroxymethylbilane + 4 Ammonium in the cytosol. Hydroxymethylbilane Synthase (EC 2.5.1.61, 4.3.1.8), encoded by 68766.4.peg.1280.
- Hydroxymethylbilane => H2O + Uroporphyrinogen III in the cytosol. Uroporphyrinogen-Iii Synthase (EC 4.2.1.75), encoded by 68766.4.peg.1281.
- 2 S-Adenosyl-L-methionine + Uroporphyrinogen III => 2 H+ + 2 S-Adenosyl-L-homocysteine + Dihydrosirohydrochlorin in the cytosol. Uroporphyrinogen methyltransferase (EC 2.1.1.107), encoded by 68766.4.peg.1281.
- Dihydrosirohydrochlorin + NAD+ => H+ + NADH + Sirohydrochlorin in the cytosol. Sirohydrochlorin dehydrogenase (NAD) (EC 1.3.1.76), encoded by 469604.7.642_2.peg or 469604.7.85_1.peg.
- Fe2+ + Sirohydrochlorin => 2 H+ + Siroheme in the cytosol. Sirohydrochlorin ferrochelatase (EC 4.99.1.4), encoded by 68766.4.peg.722.
- ATP-energy + Cobinamide + H+ <=> Adenosyl cobinamide + Triphosphate(5-) in the cytosol. Cobinamide adenyltransferase (EC 2.5.1.17), encoded by 68766.4.peg.127 or 68766.4.peg.1412.
- Adenosyl cobinamide + ATP-energy => Adenosyl cobinamide phosphate + ADP + H+ in the cytosol. Adenosyl cobinamide kinase (EC 2.7.1.156), encoded by 68766.4.peg.1026.
- Adenosyl cobinamide phosphate + GTP + H+ => Adenosine-GDP-cobinamide + Diphosphate in the cytosol. Adenosyl cobinamide phosphate guanyltransferase (EC 2.7.7.62), encoded by 469604.7.387_35.peg.
- Adenosine-GDP-cobinamide + N1-(alpha-D-ribosyl)-5,6-dimethylbenzimidazole => Adenosylcobalamin + GMP + H+ in the cytosol. Adenosylcobalamin 5-phosphate synthase (EC 2.7.8.26), encoded by 469604.7.386_37.peg.
- ATP-energy + Cob(I)alamin + H+ <=> Adenosylcobalamin + Triphosphate(5-) in the cytosol. Cob(I)alamin adenosyltransferase (EC 2.5.1.17), encoded by 68766.4.peg.127 or 68766.4.peg.1412.
- Chorismate => 4-hydroxybenzoate + Pyruvate in the cytosol. Chorismate pyruvate lyase (EC 4.1.3.40), no gene assigned.
- 4-hydroxybenzoate + All-trans-Octaprenyl diphosphate => 3-Octaprenyl-4-hydroxybenzoate + Diphosphate + H+ in the cytosol. Hydroxybenzoate octaprenyltransferase (EC 2.5.1.39), no gene assigned.
- 3-Octaprenyl-4-hydroxybenzoate + H+ => 2-Octaprenylphenol + CO2 in the cytosol. Octaprenyl-hydroxybenzoate decarboxylase (EC 4.1.1.98), no gene assigned.
- 2-Octaprenylphenol + 2 ATP-energy + 3 H2O + NAD+ => 2-Octaprenyl-6-hydroxyphenol + 2 ADP + 3 H+ + NADH + 2 phosphate in the cytosol. 2-Octaprenylphenol hydroxylase (anaerobic), no gene assigned.
- 2-Octaprenyl-6-hydroxyphenol + S-Adenosyl-L-methionine => 2-Octaprenyl-6-methoxyphenol + S-Adenosyl-L-homocysteine + H+ in the cytosol. 2-octaprenyl-6-hydroxyphenol methylase (EC 2.1.1.222), no gene assigned.
- 2-Octaprenyl-6-methoxyphenol + 2 ATP-energy + 3 H2O + NAD+ => 2-Octaprenyl-6-methoxy-1,4-benzoquinol + 2 ADP + 3 H+ + NADH + 2 phosphate in the cytosol. 2-octaprenyl-6-methoxyphenol hydroxylase (anaerobic), no gene assigned.
- 2-Octaprenyl-6-methoxy-1,4-benzoquinol + S-Adenosyl-L-methionine => 2-Octaprenyl-3-methyl-6-methoxy- 1,4-benzoquinol + S-Adenosyl-L-homocysteine + H+ in the cytosol. 2-Octaprenyl-6-methoxy-benzoquinol methylase (EC 2.1.1.201), no gene assigned.
- 2-Octaprenyl-3-methyl-6-methoxy- 1,4-benzoquinol + 2 ATP-energy + 3 H2O + NAD+ => 2-Octaprenyl-3-methyl-5-hydroxy-6-methoxy-1,4-benzoquinol + 2 ADP + 3 H+ + NADH + 2 phosphate in the cytosol. 2-Octaprenyl-3-methyl-6-methoxy-1,4-benzoquinol hydroxylase (anaerobic), no gene assigned.
- 2-Octaprenyl-3-methyl-5-hydroxy-6-methoxy-1,4-benzoquinol + S-Adenosyl-L-methionine => S-Adenosyl-L-homocysteine + H+ + Ubiquinol-8 in the cytosol. 3-Dimethylubiquinonol 3-methyltransferase (EC 2.1.1.64), no gene assigned.
- Glyceraldehyde 3-phosphate + H+ + Pyruvate => CO2 + 1-deoxy-D-xylulose 5-phosphate in the cytosol. 1-deoxy-D-xylulose 5-phosphate synthase (EC 2.2.1.7), encoded by 469604.7.1162.peg or 469604.7.673.peg.
- ATP-energy + L-cysteine + 1-deoxy-D-xylulose 5-phosphate + L-tyrosine => 4-Hydroxy-benzyl alcohol + 4-Methyl-5-(2-phosphoethyl)-thiazole + L-alanine + AMP + CO2 + H2O + Diphosphate in the cytosol. Thiazole phosphate synthesis, encoded by (68766.4.peg.1793 or 68766.4.peg.2004) and 68766.4.peg.2003 and (68766.4.peg.2115 or 68766.4.peg.250) and 68766.4.peg.2002 and 68766.4.peg.2005.
- 2-Methyl-4-amino-5-hydroxymethylpyrimidine diphosphate + 4-Methyl-5-(2-phosphoethyl)-thiazole + H+ => Diphosphate + Thiamin monophosphate in the cytosol. Thiamine-phosphate diphosphorylase (EC 2.5.1.3), encoded by 68766.4.peg.2001 or 68766.4.peg.2007.
- L-alanine + H+ + Pimeloyl-CoA <=> 8-Amino-7-oxononanoate + CO2 + CoA in the cytosol. 8-amino-7-oxononanoate synthase (EC 2.3.1.47), no gene assigned.
- 8-Amino-7-oxononanoate + S-Adenosyl-L-methionine <=> S-Adenosyl-4-methylthio-2-oxobutanoate + 7,8-Diaminononanoate in the cytosol. Adenosylmethionine-8-amino-7-oxononanoate transaminase (EC 2.6.1.62), encoded by 469604.7.469.peg.
- ATP-energy + CO2 + 7,8-Diaminononanoate => ADP + Dethiobiotin + 3 H+ + phosphate in the cytosol. Dethiobiotin synthase (EC 6.3.3.3), encoded by 469604.7.468.peg.
- S-Adenosyl-L-methionine + Dethiobiotin + Sulfur => Biotin + 5-Deoxyadenosine + H+ + L-methionine in the cytosol. Biotin synthase (EC 2.8.1.6), encoded by 469604.7.467.peg.
- L-alanine + H+ + Pimeloyl-ACP <=> 8-Amino-7-oxononanoate + Acyl carrier protein + CO2 in the cytosol. 8-amino-7-oxononanoate synthase (pimeloyl-ACP) (EC 2.3.1.47), encoded by 68766.4.peg.903.
- S-Adenosyl-L-methionine + Cobalt-precorrin 3 => S-Adenosyl-L-homocysteine + Cobalt-precorrin 4 in the cytosol. Precorrin-3B C17-methyltransferase (EC 2.1.1.131), encoded by 469604.7.418_9.peg or 469604.7.419_9.peg.
- Cobalt-precorrin 6 + H+ + NADPH => Cobalt-dihydro-precorrin 6 + NADP+ in the cytosol. Precorrin-6A reductase (EC 1.3.1.54), encoded by 469604.7.417_15.peg.
- Apoprotein [Acyl Carrier Protein] + CoA => Acyl carrier protein + H+ + Adenosine 3,5-bismonophosphate(4-) in the cytosol. Acyl-carrier protein synthase (EC 2.7.8.7), encoded by 68766.4.peg.601.
- Chorismate + L-glutamine => 4-amino-4-deoxychorismate + L-glutamate in the cytosol. 4-amino-4-deoxychorismate synthase (EC 2.6.1.85), encoded by 469604.7.1333_22.peg or 469604.7.1334_21.peg.
- 4-amino-4-deoxychorismate => 4-Aminobenzoate + H+ + Pyruvate in the cytosol. 4-aminobenzoate synthase (EC 4.1.3.38), encoded by 469604.7.1332.peg.
- 4-Aminobenzoate + 6-hydroxymethyl-dihydropterin pyrophosphate => Dihydropteroate + Diphosphate in the cytosol. Dihydropteroate synthase (EC 2.5.1.15), encoded by 68766.4.peg.1839.
- D-ribulose 5-phosphate(2-) => 3,4-dihydroxy-2-butanone 4-phosphate + Formate + H+ in the cytosol. 3,4-Dihydroxy-2-butanone-4-phosphate synthase (EC 4.1.99.12), encoded by 469604.7.1209_6.peg.
- 4-(1-D-ribitylamino)-5-aminouracil + 3,4-dihydroxy-2-butanone 4-phosphate => 6,7-Dimethyl-8-(1-D-ribityl)lumazine + 2 H2O + phosphate + H+ in the cytosol. Riboflavin synthase (EC 2.5.1.78, 2.5.1.9), encoded by 469604.7.1206_8.peg.
- 2 6,7-Dimethyl-8-(1-D-ribityl)lumazine + 2 H+ => 4-(1-D-ribitylamino)-5-aminouracil + Riboflavin in the cytosol. Riboflavin synthase (EC 2.5.1.9), encoded by 469604.7.1208_10.peg.
- ATP-energy + Riboflavin => ADP + FMN + H+ in the cytosol. Riboflavin Kinase (EC 2.7.1.26), encoded by 469604.7.189_17_19.peg.
- ATP-energy + FMN => FAD + Diphosphate in the cytosol. FMN Adenylyltransferase (EC 2.7.7.2), encoded by 469604.7.189_17_19.peg.
- ATP-energy + Dephospho-CoA => ADP + CoA + H+ in the cytosol. Dephospho Coenzyme A Kinase (EC 2.7.1.24), encoded by 469604.7.1787_12.peg.
- D-Erythrose 4-phosphate + H2O + NAD+ <=> 4-Phospho-D-erythronate + 2 H+ + NADH in the cytosol. Erythrose 4-phosphate dehydrogenase (EC 1.2.1.72), encoded by 469604.7.638.peg.
- 4-Phospho-D-erythronate + NAD+ <=> H+ + NADH + 2-Oxo-3-hydroxy-4-phosphobutanoate in the cytosol. Erythronate 4-phosphate (4per) dehydrogenase (EC 1.1.1.290), encoded by 469604.7.1361_4.peg or 469604.7.433_4.peg.
- GTP + H2O => 7,8-dihydroneopterin 3-triphosphate(4-) + Formate + H+ in the cytosol. GTP Cyclohydrolase I (EC 3.5.4.16), encoded by 469604.7.1823_1.peg.
- 7,8-dihydroneopterin 3-triphosphate(4-) + H2O => Dihydroneopterin monophosphate + H+ + Diphosphate in the cytosol. Dihydroneopterin triphosphate pyrophosphatase (EC 3.6.1.67), no gene assigned.
- Dihydroneopterin monophosphate + H2O => Dihydroneopterin + phosphate in the cytosol. Dihydroneopterin monophosphate dephosphorylase (EC 3.6.1, 3.6.1.-), no gene assigned.
- ATP-energy + GTP => AMP + Guanosine 3-diphosphate 5-triphosphate + H+ in the cytosol. GTP diphosphokinase (EC 2.7.6.5), encoded by 68766.4.peg.1838.
- 4-Amino-5-hydroxymethyl-2-methylpyrimidine + ATP-energy => 4-Amino-2-methyl-5-phosphomethylpyrimidine + ADP + H+ in the cytosol. Hydroxymethylpyrimidine kinase (ATP) (EC 2.7.1.49), encoded by 68766.4.peg.2008.
- 4-Amino-2-methyl-5-phosphomethylpyrimidine + ATP-energy => 2-Methyl-4-amino-5-hydroxymethylpyrimidine diphosphate + ADP in the cytosol. Phosphomethylpyrimidine kinase (EC 2.7.4.7), encoded by 469604.7.1352_18.peg.
- 2-C-methyl-D-erythritol 4-phosphate + CTP + H+ => 4-(cytidine 5-diphospho)-2-C-methyl-D-erythritol + Diphosphate in the cytosol. 2-C-methyl-D-erythritol 4-phosphate cytidylyltransferase (EC 2.7.7.60), encoded by 68766.4.peg.218.
- 4-(cytidine 5-diphospho)-2-C-methyl-D-erythritol + ATP-energy => 2-phospho-4-(cytidine 5-diphospho)-2-C-methyl-D-erythritol + ADP + H+ in the cytosol. 4-(cytidine 5-diphospho)-2-C-methyl-D-erythritol kinase (EC 2.7.1.148), encoded by 68766.4.peg.2148.
- 2-phospho-4-(cytidine 5-diphospho)-2-C-methyl-D-erythritol => 2-C-methyl-D-erythritol 2,4-cyclodiphosphate + CMP in the cytosol. 2-C-methyl-D-erythritol 2,4-cyclodiphosphate synthase (EC 4.6.1.12), encoded by 68766.4.peg.129.
- 2-C-methyl-D-erythritol 2,4-cyclodiphosphate + NADH => 1-hydroxy-2-methyl-2-(E)-butenyl 4-diphosphate + H2O + NAD+ in the cytosol. 2C-methyl-D-erythritol 2,4 cyclodiphosphate dehydratase, encoded by 68766.4.peg.671.
- 2 H+ + 1-hydroxy-2-methyl-2-(E)-butenyl 4-diphosphate + NADH => Dimethylallyl diphosphate + H2O + NAD+ in the cytosol. 1-hydroxy-2-methyl-2-(E)-butenyl 4-diphosphate reductase (dmpp) (EC 1.17.1.2), encoded by 68766.4.peg.137.
- Dimethylallyl diphosphate + Isopentenyl diphosphate => Geranyl diphosphate + Diphosphate + H+ in the cytosol. Dimethylallyltranstransferase (EC 2.5.1.1), encoded by 68766.4.peg.1889 or 68766.4.peg.1435.
- Geranyl diphosphate + Isopentenyl diphosphate => Farnesyl diphosphate + Diphosphate in the cytosol. Geranyltranstransferase (EC 2.5.1.10), encoded by 68766.4.peg.1889 or 68766.4.peg.1435.
- Farnesyl diphosphate + 8 Isopentenyl diphosphate => 8 Diphosphate + Undecaprenyl diphosphate in the cytosol. Undecaprenyl diphosphate synthase (EC 2.5.1, 2.5.1.31, 2.5.1.), no gene assigned.
- H+ + 1-hydroxy-2-methyl-2-(E)-butenyl 4-diphosphate + NADH => H2O + Isopentenyl diphosphate + NAD+ in the cytosol. 1-hydroxy-2-methyl-2-(E)-butenyl 4-diphosphate reductase (ipdp) (EC 1.17.1.2), encoded by 68766.4.peg.137.
- ATP-energy + NAD+ => ADP + H+ + NADP+ in the cytosol. NAD Kinase (EC 2.7.1.23), encoded by 68766.4.peg.1702.
- ATP-energy + Deamino-NAD+ + Ammonium => AMP + H+ + NAD+ + Diphosphate in the cytosol. NAD synthase (nh3) (EC 6.3.1.5, 6.3.5.1), encoded by 469604.7.667.peg.
- ATP-energy + (R)-Pantothenate => D-4-Phosphopantothenate + ADP + H+ in the cytosol. Pantothenate Kinase (EC 2.7.1.33), encoded by 469604.7.246_9.peg.
- N-((R)-4-Phosphopantothenoyl)-L-cysteine + H+ => CO2 + Pantetheine 4-phosphate in the cytosol. Phosphopantothenoylcysteine Decarboxylase (EC 4.1.1.36), encoded by 469604.7.193.peg.
- 6-hydroxymethyl dihydropterin + ATP-energy => 6-hydroxymethyl-dihydropterin pyrophosphate + AMP + H+ in the cytosol. 6-hydroxymethyl-dihydropterin pyrophosphokinase (EC 2.7.6.3), encoded by 68766.4.peg.1840.
- 2,5-Diamino-6-(ribosylamino)-4-(3H)-pyrimidinone 5-phosphate + H+ + H2O => 5-Amino-6-(5-phosphoribosylamino)uracil + Ammonium in the cytosol. Diaminohydroxyphosphoribosylaminopryrimidine deaminase (25drapp) (EC 3.5.4.26), encoded by 469604.7.1207_2_5.peg.
- 5-Amino-6-(5-phosphoribosylamino)uracil + H+ + NADPH => 5-Amino-6-(5-phosphoribitylamino)uracil + NADP+ in the cytosol. 5-amino-6-(5-phosphoribosylamino)uracil reductase (EC 1.1.1.193), encoded by 469604.7.1207_2_5.peg.
- S-Adenosyl-L-methionine + Malonyl-CoA => S-Adenosyl-L-homocysteine + Malonyl-CoA methyl ester in the cytosol. Malonyl-CoA methyltransferase BioC, no gene assigned.
- L-aspartate + O2 => H+ + Hydrogen peroxide + Iminoaspartate in the cytosol. L-aspartate oxidase (EC 1.4.3.16), encoded by 469604.7.1887.peg.
- Dihydroxyacetone phosphate + Iminoaspartate => 2 H2O + phosphate + Quinolinate(2-) in the cytosol. Quinolinate synthase (EC 2.5.1.72), encoded by 469604.7.1886.peg.
- 2 H+ + 5-Phospho-alpha-D-ribose 1-diphosphate + Quinolinate(2-) => CO2 + Nicotinate-D-ribonucleotide + Diphosphate in the cytosol. Nicotinate-Nucleotide Diphosphorylase (Carboxylating) (EC 2.4.2.19), encoded by 469604.7.1888.peg.
- 5,6-Dimethylbenzimidazole + Nicotinate-D-ribonucleotide => N1-(5-Phospho-alpha-D-ribosyl)-5,6-dimethylbenzimidazole + H+ + Nicotinate in the cytosol. Nicotinate-nucleotide dimethylbenzimidazole phosphoribosyltransferase (EC 2.4.2.21), encoded by 68766.4.peg.1023.
- N1-(5-Phospho-alpha-D-ribosyl)-5,6-dimethylbenzimidazole + H2O => phosphate + N1-(alpha-D-ribosyl)-5,6-dimethylbenzimidazole in the cytosol. Alpha-ribazole 5-phosphate phosphatase (EC 3.1.3.73), encoded by 68766.4.peg.1024.
- 1,4-Dihydroxy-2-naphthoate + All-trans-Octaprenyl diphosphate => 2-Demethylmenaquinol 8 + CO2 + Diphosphate in the cytosol. 1,4-dihydroxy-2-naphthoate octaprenyltransferase (EC 2.5.1.74), encoded by 68766.4.peg.1890.
- 5-amino-1-(5-phospho-D-ribosyl)imidazole + H2O + NAD+ => 4-Amino-2-methyl-5-phosphomethylpyrimidine + 2 Formate + 3 H+ + NADH in the cytosol. 4-amino-2-methyl-5-phosphomethylpyrimidine synthetase, encoded by 68766.4.peg.748.
- ATP-energy + CoA + Pimelate => AMP + Pimeloyl-CoA + Diphosphate in the cytosol. 6-carboxyhexanoate-CoA ligase (EC 6.2.1.14), no gene assigned.
- 1,4-Dihydroxy-2-naphthoate + All-trans-Octaprenyl diphosphate => 2-Demethylmenaquinone 8 + CO2 + H+ + Diphosphate in the cytosol. 1,4-dihydroxy-2-naphthoate octaprenyltransferase, encoded by 469604.7.1237.peg.

Subsystem: Cofactor and Prosthetic Group Biosynthesis